AGORA2 Citrobacter freundii GTC 09479: Nucleotide sugar metabolism
Organism: Citrobacter freundii GTC 09479
7 reactions and 12 genes.

1. GTP:alpha-D-glucose-1-phosphate guanylyltransferase
   D-Glucose 1-phosphate + GTP + H+ -> GDP-glucose + Diphosphate  (cytosol)
   Genes: WP_003846995.1 or H262_RS04675

2. CDP-3,6-dideoxy-D-glucose 2-epimerase
   CDP-3,6-dideoxy-D-glucose <-> CDP-3,6-dideoxy-D-mannose  (cytosol)
   Genes: H262_RS16055

3. ADP:glucose-1-phosphate adenylyltransferase
   ADP + D-Glucose 1-phosphate + H+ <-> ADP alpha-D-glucoside(2-) + phosphate  (cytosol)
   Genes: WP_003846551.1

4. Glucose-1-Phosphate Thymidylyltransferase, EC 2.7.7.24
   dTTP + D-Glucose 1-phosphate + H+ -> dTDP-glucose(2-) + Diphosphate  (cytosol)
   Genes: H262_RS17835

5. DTDPglucose 4, 6-Dehydratase, EC 4.2.1.46
   dTDP-glucose(2-) -> dTDP-4-dehydro-6-deoxy-alpha-D-glucose(2-) + H2O  (cytosol)
   Genes: H262_RS17855 or WP_003844298.1 or H262_RS17825

6. ADP:D-ribose-5-phosphate adenylyltransferase
   ADP + H+ + alpha-D-Ribose 5-phosphate <-> ADPribose + phosphate  (cytosol)
   Genes: WP_003843824.1 or H262_RS20340

7. ATP:D-ribose-5-phosphate 1-phosphotransferase
   ATP + alpha-D-Ribose 5-phosphate <-> ADP + H+ + D-Ribose 1,5-bisphosphate  (cytosol)
   Genes: tdk [WP_003020720.1] or H262_RS19580

Genes: WP_003846995.1, H262_RS04675, H262_RS16055, WP_003846551.1, H262_RS17835, WP_003843824.1, H262_RS20340, tdk, H262_RS19580, H262_RS17855, WP_003844298.1, H262_RS17825